Reactions with no subsystem in Escherichia coli O157 (genome 1045010.15) (part 1 of 4)
Subsystem of BiGGr 1045010_15, a genome-scale metabolic model of Escherichia coli O157 (genome 1045010.15). It holds 578 reactions and 254 genes.

reaction | equation | compartment | EC | gene rule | PMID
__Ecoli_panGEMs__GLCS1: Glycogen synthase (ADPGlc) | ADP alpha-D-glucoside(2-) -> ADP(3-) + Glycogen + hydron | cytosol | - | PEGABIJF_00457 | -
__Ecoli_panGEMs__GLCP: Glycogen phosphorylase | Glycogen + phosphate -> D-glucopyranose 1-phosphate(2-) | cytosol | - | PEGABIJF_00458 or PEGABIJF_00472 | -
__Ecoli_panGEMs__MLTP3: Maltodextrin phosphorylase (maltoheptaose) | Maltoheptaose + phosphate <-> D-glucopyranose 1-phosphate(2-) + Maltohexaose | cytosol | - | PEGABIJF_00472 | -
__Ecoli_panGEMs__MLTP2: Maltodextrin phosphorylase (maltohexaose) | Maltohexaose + phosphate <-> D-glucopyranose 1-phosphate(2-) + Maltopentaose | cytosol | - | PEGABIJF_00472 | -
__Ecoli_panGEMs__MLTG3: Maltodextrin glucosidase (maltopentaose) | H2O + Maltopentaose -> D-glucopyranose + Maltotetraose | cytosol | - | PEGABIJF_04357 | -
__Ecoli_panGEMs__MLTG2: Maltodextrin glucosidase (maltotetraose) | H2O + Maltotetraose -> D-glucopyranose + Maltotriose | cytosol | - | PEGABIJF_04357 | -
__Ecoli_panGEMs__MLTG1: Maltodextrin glucosidase (maltotriose) | H2O + Maltotriose -> D-glucopyranose + maltose | cytosol | - | PEGABIJF_04357 | -
__Ecoli_panGEMs__AMALT3: Amylomaltase (maltopentaose) | maltose + Maltopentaose -> D-glucopyranose + Maltohexaose | cytosol | - | PEGABIJF_00473 | -
__Ecoli_panGEMs__MLTG4: Maltodextrin glucosidase (maltohexaose) | H2O + Maltohexaose -> D-glucopyranose + Maltopentaose | cytosol | - | PEGABIJF_04357 | -
__Ecoli_panGEMs__MLTP1: Maltodextrin phosphorylase (maltopentaose) | Maltopentaose + phosphate <-> D-glucopyranose 1-phosphate(2-) + Maltotetraose | cytosol | - | PEGABIJF_00472 | -
__Ecoli_panGEMs__AMALT2: Amylomaltase (maltotetraose) | maltose + Maltotetraose -> D-glucopyranose + Maltopentaose | cytosol | - | PEGABIJF_00473 | -
__Ecoli_panGEMs__AMALT4: Amylomaltase (maltohexaose) | maltose + Maltohexaose -> D-glucopyranose + Maltoheptaose | cytosol | - | PEGABIJF_00473 | -
__Ecoli_panGEMs__MLTG5: Maltodextrin glucosidase (maltoheptaose) | H2O + Maltoheptaose -> D-glucopyranose + Maltohexaose | cytosol | - | PEGABIJF_04357 | -
__Ecoli_panGEMs__AMALT1: Amylomaltase (maltotriose) | maltose + Maltotriose -> D-glucopyranose + Maltotetraose | cytosol | - | PEGABIJF_00473 | -
__Ecoli_panGEMs__GLBRAN2: 1,4-alpha-glucan branching enzyme (glycogen -> bglycogen) | Glycogen -> Branching glycogen | cytosol | - | PEGABIJF_00454 | -
__Ecoli_panGEMs__GLCP2: Glycogen phosphorylase | Branching glycogen + phosphate -> D-glucopyranose 1-phosphate(2-) | cytosol | - | PEGABIJF_00472 or PEGABIJF_00458 | -
__Ecoli_panGEMs__GLBRAN2:2: 1,4-alpha-glucan branching enzyme (glycogen -> bglycogen) | Branching glycogen -> Glycogen | cytosol | - | PEGABIJF_00455 | -
__Ecoli_panGEMs__BIOMASS_Ec_iML1515_WT_75p37M: Biomass reaction | 0.000223 (6R)-10-formyltetrahydrofolate(2-) [cytosol] + 0.000223 2-demethylmenaquinol-8 [cytosol] + 2.5e-05 di-mu-sulfido-diiron(2+) [cytosol] + 0.000248 tetra-mu3-sulfido-tetrairon(2+) [cytosol] + 0.000223 5-Methyltetrahydrofolate [cytosol] + 0.000279 acetyl-CoA(4-) [cytosol] + 0.000223 cobamamide [cytosol] + 0.499149 L-alanine [cytosol] + 0.000223 (S)-S-adenosyl-L-methionine [cytosol] + 0.28742 L-argininium(1+) [cytosol] + 0.234232 L-asparagine [cytosol] + 0.234232 L-aspartate(1-) [cytosol] + 75.5522 ATP(4-) [cytosol] + 2e-06 biotinate [cytosol] + 0.004952 calcium(2+) [cytosol] + 0.000223 chorismate(2-) [cytosol] + 0.004952 chloride [cytosol] + 0.002944 Cardiolipin (tetrahexadecanoyl, n-C16:0) [periplasm] + 0.00229 Cardiolipin (tetrahexadec-9-enoyl, n-C16:1) [periplasm] + 0.00118 Cardiolipin (tetraoctadec-11-enoyl, n-C18:1) [periplasm] + 0.000168 coenzyme A(4-) [cytosol] + 2.4e-05 cobalt(2+) [cytosol] + 0.008151 Core oligosaccharide lipid A [extracellular space] + 0.129799 CTP(4-) [cytosol] + 0.000674 copper(2+) [cytosol] + 0.088988 L-cysteine zwitterion [cytosol] + 0.024805 dATP(4-) [cytosol] + 0.025612 dCTP(4-) [cytosol] + 0.025612 dGTP(4-) [cytosol] + 0.024805 dTTP(4-) [cytosol] + 0.000223 enterobactin [cytosol] + 0.000223 FAD [cytosol] + 0.006388 iron(2+) [cytosol] + 0.007428 iron(3+) [cytosol] + 0.255712 L-glutamine [cytosol] + 0.255712 L-glutamate(1-) [cytosol] + 0.595297 glycine [cytosol] + 0.154187 Glycogen [cytosol] + 0.000223 glutathionate(1-) [cytosol] + 0.209121 GTP(4-) [cytosol] + 70.0288 H2O [cytosol] + 0.000223 ferroheme o(2-) [cytosol] + 0.092056 L-histidine zwitterion [cytosol] + 0.282306 L-isoleucine zwitterion [cytosol] + 0.18569 potassium(1+) [cytosol] + 0.437778 L-leucine zwitterion [cytosol] + 3e-06 Lipoate (protein bound) [cytosol] + 0.333448 L-lysinium(1+) [cytosol] + 3.1e-05 malonyl-CoA(5-) [cytosol] + 0.149336 L-methionine [cytosol] + 0.008253 magnesium(2+) [cytosol] + 0.000223 (6R)-5,10-methylenetetrahydrofolate(2-) [cytosol] + 0.000658 manganese(2+) [cytosol] + 7e-06 molybdate [cytosol] + 7e-06 Molybdopterin cytosine dinucleotide [cytosol] + 7e-06 Molybdopterin guanine dinucleotide [cytosol] + 0.000223 menaquinol-8 [cytosol] + 0.001345 Two linked disacharide tripeptide murein units (uncrosslinked, middle of chain) [periplasm] + 0.000605 Two disacharide linked murein units, tripeptide crosslinked tetrapeptide (A2pm->D-ala) (middle of chain) [periplasm] + 0.005381 Two linked disacharide tetrapeptide murein units (uncrosslinked, middle of chain) [periplasm] + 0.005448 Two disacharide linked murein units, tetrapeptide corsslinked tetrapeptide (A2pm->D-ala) (middle of chain) [periplasm] + 0.000673 Three disacharide linked murein units (tetrapeptide crosslinked tetrapeptide (A2pm->D-ala) & tetrapeptide corsslinked tetrapeptide (A2pm->D-ala)) (middle of chain) [periplasm] + 0.001787 NAD(1-) [cytosol] + 4.5e-05 NADH(2-) [cytosol] + 0.000112 NADP(3-) [cytosol] + 0.000335 NADPH(4-) [cytosol] + 0.012379 ammonium [cytosol] + 0.000307 nickel(2+) [cytosol] + 0.044164 1,2-dihexadecanoyl-sn-glycero-3-phosphoethanolamine zwitterion [periplasm] + 0.03435 Phosphatidylethanolamine (dihexadec-9enoyl, n-C16:1) [periplasm] + 0.017704 Phosphatidylethanolamine (dioctadec-11-enoyl, n-C18:1) [periplasm] + 0.010599 Phosphatidylglycerol (dihexadecanoyl, n-C16:0) [periplasm] + 0.008244 Phosphatidylglycerol (dihexadec-9-enoyl, n-C16:1) [periplasm] + 0.004249 Phosphatidylglycerol (dioctadec-11-enoyl, n-C18:1) [periplasm] + 0.180021 L-phenylalanine zwitterion [cytosol] + 0.000223 ferroheme b(2-) [cytosol] + 0.214798 L-proline [cytosol] + 0.03327 1,4-butanediammonium [cytosol] + 0.000223 pyridoxal 5'-phosphate(2-) [cytosol] + 0.000223 ubiquinol-8 [cytosol] + 0.000223 riboflavin [cytosol] + 0.209684 L-serine [cytosol] + 0.000223 siroheme(8-) [cytosol] + 0.004126 sulfate [cytosol] + 0.006744 spermidine(3+) [cytosol] + 9.8e-05 succinyl-CoA(5-) [cytosol] + 0.000223 (6S)-5,6,7,8-tetrahydrofolate(2-) [cytosol] + 0.000223 thiamine(1+) diphosphate(3-) [cytosol] + 0.246506 L-threonine zwitterion [cytosol] + 0.055234 L-tryptophan zwitterion [cytosol] + 0.133993 L-tyrosine [cytosol] + 5.5e-05 ditrans,polycis-undecaprenyl diphosphate(3-) [cytosol] + 0.140101 UTP(4-) [cytosol] + 0.411184 L-valine zwitterion [cytosol] + 0.000324 zinc(2+) [cytosol] -> 75.3772 ADP(3-) [cytosol] + 75.3772 hydron [cytosol] + 75.3732 phosphate [cytosol] + 0.749831 diphosphate(3-) [cytosol] | several | - | - | -
__Ecoli_panGEMs__RNDR1: Ribonucleoside-diphosphate reductase (ADP) | ADP(3-) + Reduced thioredoxin -> dADP(3-) + H2O + Oxidized thioredoxin | cytosol | - | (PEGABIJF_01299 and PEGABIJF_01710 and PEGABIJF_01709) or (PEGABIJF_05377 and PEGABIJF_01710 and PEGABIJF_01709) | -
__Ecoli_panGEMs__TRDR: Thioredoxin reductase (NADPH) | hydron + NADPH(4-) + Oxidized thioredoxin -> NADP(3-) + Reduced thioredoxin | cytosol | - | (PEGABIJF_03778 and PEGABIJF_05377) or (PEGABIJF_01299 and PEGABIJF_03778) | -
__Ecoli_panGEMs__RNDR3: Ribonucleoside-diphosphate reductase (CDP) | CDP(3-) + Reduced thioredoxin -> dCDP(3-) + H2O + Oxidized thioredoxin | cytosol | - | (PEGABIJF_05377 and PEGABIJF_01710 and PEGABIJF_01709) or (PEGABIJF_01299 and PEGABIJF_01710 and PEGABIJF_01709) | -
__Ecoli_panGEMs__RNDR4: Ribonucleoside-diphosphate reductase (UDP) | Reduced thioredoxin + UDP(3-) -> dUDP(3-) + H2O + Oxidized thioredoxin | cytosol | - | (PEGABIJF_05377 and PEGABIJF_01710 and PEGABIJF_01709) or (PEGABIJF_01710 and PEGABIJF_01709 and PEGABIJF_01299) | -
__Ecoli_panGEMs__PAPSR: Phosphoadenylyl-sulfate reductase (thioredoxin) | 3'-phosphonato-5'-adenylyl sulfate(4-) + Reduced thioredoxin -> 2 hydron + adenosine 3',5'-bismonophosphate(4-) + sulfite + Oxidized thioredoxin | cytosol | - | (PEGABIJF_01299 and PEGABIJF_01121) or (PEGABIJF_05377 and PEGABIJF_01121) | -
__Ecoli_panGEMs__FMNAT: FMN adenylyltransferase | ATP(4-) + FMN + hydron -> FAD + diphosphate(3-) | cytosol | - | PEGABIJF_04703 | -
__Ecoli_panGEMs__GLUTRR: Glutamyl-tRNA reductase | L-Glutamyl-tRNA(Glu) + hydron + NADPH(4-) -> (S)-4-amino-5-oxopentanoic acid + NADP(3-) + TRNA (Glu) | cytosol | - | PEGABIJF_03162 | -
__Ecoli_panGEMs__GLUTRS: Glutamyl-tRNA synthetase | ATP(4-) + L-glutamate(1-) + TRNA (Glu) -> adenosine 5'-monophosphate(2-) + L-Glutamyl-tRNA(Glu) + diphosphate(3-) | cytosol | - | PEGABIJF_01477 | -
GLUDy_1: glutamate dehydrogenase (NADP) | L-glutamate(1-) + H2O + NADP(3-) <-> 2-oxoglutarate(2-) + hydron + NADPH(4-) + ammonium | cytosol | - | PEGABIJF_02477 or (PEGABIJF_00650 and PEGABIJF_00651) | -
__Ecoli_panGEMs__KAS14: Beta-ketoacyl-ACP synthase | Acetyl-ACP + hydron + Malonyl-[acyl-carrier protein] -> Acyl carrier protein + Acetoacetyl-ACP + CO2 | cytosol | - | PEGABIJF_01620 or PEGABIJF_03388 | -
__Ecoli_panGEMs__AACPS1: Acyl-[acyl-carrier-protein] synthetase (n-C14:0) | Acyl carrier protein + ATP(4-) + tetradecanoate -> adenosine 5'-monophosphate(2-) + Myristoyl-ACP (n-C14:0ACP) + diphosphate(3-) | cytosol | - | PEGABIJF_03389 and PEGABIJF_01041 | -
__Ecoli_panGEMs__EDTXS2: Endotoxin Synthesis (myristoyl transferase) | KDO(2)-lipid IV(A) with laurate + Myristoyl-ACP (n-C14:0ACP) -> Acyl carrier protein + (Kdo)2-lipid A(6-) (E. coli) | cytosol | - | PEGABIJF_02377 | -
__Ecoli_panGEMs__MCOATA: Malonyl-CoA-ACP transacylase | Acyl carrier protein + malonyl-CoA(5-) <-> coenzyme A(4-) + Malonyl-[acyl-carrier protein] | cytosol | - | PEGABIJF_03389 and PEGABIJF_03391 | -
__Ecoli_panGEMs__MACPD: Malonyl-ACP decarboxylase | hydron + Malonyl-[acyl-carrier protein] -> Acetyl-ACP + CO2 | cytosol | - | PEGABIJF_01620 | -
__Ecoli_panGEMs__ACOATA: Acetyl-CoA ACP transacylase | Acyl carrier protein + acetyl-CoA(4-) <-> Acetyl-ACP + coenzyme A(4-) | cytosol | - | PEGABIJF_03389 and PEGABIJF_03392 | -
__Ecoli_panGEMs__ACPS1: Acyl-carrier protein synthase | Apoprotein + coenzyme A(4-) -> Acyl carrier protein + hydron + adenosine 3',5'-bismonophosphate(4-) | cytosol | - | PEGABIJF_01318 or PEGABIJF_00390 | -
__Ecoli_panGEMs__AACPS2: Acyl-[acyl-carrier-protein] synthetase  (n-C14:1) | Acyl carrier protein + ATP(4-) + myristoleate -> adenosine 5'-monophosphate(2-) + diphosphate(3-) + Cis-tetradec-7-enoyl-[acyl-carrier protein] (n-C14:1) | cytosol | - | PEGABIJF_03389 and PEGABIJF_01041 | -
__Ecoli_panGEMs__3OAS161: 3-oxoacyl-[acyl-carrier-protein] synthase (n-C16:1) | hydron + Malonyl-[acyl-carrier protein] + Cis-tetradec-7-enoyl-[acyl-carrier protein] (n-C14:1) -> 3-oxo-cis-palm-9-eoyl-[acyl-carrier protein] + Acyl carrier protein + CO2 | cytosol | - | PEGABIJF_01620 | -
__Ecoli_panGEMs__3OAR161: 3-oxoacyl-[acyl-carrier-protein] reductase (n-C16:1) | 3-oxo-cis-palm-9-eoyl-[acyl-carrier protein] + hydron + NADPH(4-) -> (R)-3-hydroxy-cis-palm-9-eoyl-[acyl-carrier protein] + NADP(3-) | cytosol | - | PEGABIJF_03390 | -
__Ecoli_panGEMs__3HAD161: 3-hydroxyacyl-[acyl-carrier-protein] dehydratase (n-C16:1) | (R)-3-hydroxy-cis-palm-9-eoyl-[acyl-carrier protein] -> H2O + Trans-3-cis-9-palmitoleoyl-[acyl-carrier protein] | cytosol | - | PEGABIJF_03713 or PEGABIJF_04550 | -
__Ecoli_panGEMs__EAR161x: Enoyl-[acyl-carrier-protein] reductase (NADH) (n-C16:1) | hydron + NADH(2-) + Trans-3-cis-9-palmitoleoyl-[acyl-carrier protein] -> Cis-hexadec-9-enoyl-[acyl-carrier protein] (n-C16:1) + NAD(1-) | cytosol | - | PEGABIJF_03022 | -
__Ecoli_panGEMs__EDTXS3: Endotoxin Synthesis (palmitoleoyl ACP) | Cis-hexadec-9-enoyl-[acyl-carrier protein] (n-C16:1) + (KDO)2-lipid IVA(6-) -> Acyl carrier protein + KDO(2)-lipid IV(A) with palmitoleoyl | cytosol | - | PEGABIJF_01499 | -
__Ecoli_panGEMs__AACPS3: Acyl-[acyl-carrier-protein] synthetase  (n-C16:0) | Acyl carrier protein + ATP(4-) + hexadecanoate -> adenosine 5'-monophosphate(2-) + Palmitoyl-ACP (n-C16:0ACP) + diphosphate(3-) | cytosol | - | PEGABIJF_03389 and PEGABIJF_01041 | -
__Ecoli_panGEMs__G3PAT160: Glycerol-3-phosphate acyltransferase (C16:0) | sn-glycerol 3-phosphate(2-) + Palmitoyl-ACP (n-C16:0ACP) -> 1-palmitoyl-sn-glycerol 3-phosphate(2-) + Acyl carrier protein | cytosol | - | PEGABIJF_03389 and PEGABIJF_05090 | -
__Ecoli_panGEMs__AGPAT160: 1-hexadecanoyl-sn-glycerol 3-phosphate O-acyltransferase (n-C16:0) | 1-palmitoyl-sn-glycerol 3-phosphate(2-) + Palmitoyl-ACP (n-C16:0ACP) -> Acyl carrier protein + 1,2-dihexadecanoyl-sn-glycerol-3-phosphate(2-) | cytosol | - | PEGABIJF_00842 | -
__Ecoli_panGEMs__AACPS4: Acyl-[acyl-carrier-protein] synthetase  (n-C16:1) | Acyl carrier protein + ATP(4-) + palmitoleate -> adenosine 5'-monophosphate(2-) + Cis-hexadec-9-enoyl-[acyl-carrier protein] (n-C16:1) + diphosphate(3-) | cytosol | - | PEGABIJF_01041 and PEGABIJF_03389 | -
__Ecoli_panGEMs__3OAS181: 3-oxoacyl-[acyl-carrier-protein] synthase (n-C18:1) | hydron + Cis-hexadec-9-enoyl-[acyl-carrier protein] (n-C16:1) + Malonyl-[acyl-carrier protein] -> 3-oxo-cis-vacc-11-enoyl-[acyl-carrier protein] + Acyl carrier protein + CO2 | cytosol | - | PEGABIJF_03388 | -
__Ecoli_panGEMs__3OAR181: 3-oxoacyl-[acyl-carrier-protein] reductase (n-C18:1) | 3-oxo-cis-vacc-11-enoyl-[acyl-carrier protein] + hydron + NADPH(4-) -> (R)-3-hydroxy-cis-vacc-11-enoyl-[acyl-carrier protein] + NADP(3-) | cytosol | - | PEGABIJF_03390 | -
__Ecoli_panGEMs__3HAD181: 3-hydroxyacyl-[acyl-carrier-protein] dehydratase (n-C18:1) | (R)-3-hydroxy-cis-vacc-11-enoyl-[acyl-carrier protein] -> H2O + Trans-3-cis-11-vacceoyl-[acyl-carrier protein] | cytosol | - | PEGABIJF_03713 or PEGABIJF_04550 | -
__Ecoli_panGEMs__EAR181x: Enoyl-[acyl-carrier-protein] reductase (NADH) (n-C18:1) | hydron + NADH(2-) + Trans-3-cis-11-vacceoyl-[acyl-carrier protein] -> NAD(1-) + Cis-octadec-11-enoyl-[acyl-carrier protein] (n-C18:1) | cytosol | - | PEGABIJF_03022 | -
__Ecoli_panGEMs__G3PAT181: Glycerol-3-phosphate acyltransferase (C18:1) | sn-glycerol 3-phosphate(2-) + Cis-octadec-11-enoyl-[acyl-carrier protein] (n-C18:1) -> 1-octadec-11-enoyl-sn-glycerol 3-phosphate + Acyl carrier protein | cytosol | - | PEGABIJF_03389 and PEGABIJF_05090 | -
__Ecoli_panGEMs__AGPAT181: 1-octadec-7-enoyl-sn-glycerol 3-phosphate O-acyltransferase (n-C18:1) | 1-octadec-11-enoyl-sn-glycerol 3-phosphate + Cis-octadec-11-enoyl-[acyl-carrier protein] (n-C18:1) -> Acyl carrier protein + 1,2-dioctadec-11-enoyl-sn-glycerol 3-phosphate | cytosol | - | PEGABIJF_00842 | -
__Ecoli_panGEMs__UAGAAT: UDP-N-acetylglucosamine acyltransferase | (R)-3-Hydroxytetradecanoyl-[acyl-carrier protein] + UDP-N-acetyl-alpha-D-glucosamine(2-) <-> Acyl carrier protein + UDP-3-O-[(3R)-3-hydroxytetradecanoyl]-N-acetylglucosamine(2-) | cytosol | - | PEGABIJF_03389 and PEGABIJF_04549 | -
__Ecoli_panGEMs__AACPS5: Acyl-[acyl-carrier-protein] synthetase  (n-C18:1) | Acyl carrier protein + ATP(4-) + oleate -> adenosine 5'-monophosphate(2-) + Cis-octadec-11-enoyl-[acyl-carrier protein] (n-C18:1) + diphosphate(3-) | cytosol | - | PEGABIJF_03389 and PEGABIJF_01041 | -
__Ecoli_panGEMs__ACPPAT181: Acyl-(acyl carrier protein):phosphate acyltransferase (C18:1) | hydron + Cis-octadec-11-enoyl-[acyl-carrier protein] (n-C18:1) + phosphate -> Acyl carrier protein + Octadecanoyl-phosphate (n-C18:1) | cytosol | - | PEGABIJF_03389 and PEGABIJF_03393 | -
__Ecoli_panGEMs__AACPS8: Acyl-[acyl-carrier-protein] synthetase  (n-C10:0) | Acyl carrier protein + ATP(4-) + decanoate -> adenosine 5'-monophosphate(2-) + Decanoyl-ACP (n-C10:0ACP) + diphosphate(3-) | cytosol | - | PEGABIJF_03389 and PEGABIJF_01041 | -
__Ecoli_panGEMs__3OAS120: 3-oxoacyl-[acyl-carrier-protein] synthase (n-C12:0) | Decanoyl-ACP (n-C10:0ACP) + hydron + Malonyl-[acyl-carrier protein] -> 3-Oxododecanoyl-[acyl-carrier protein] + Acyl carrier protein + CO2 | cytosol | - | PEGABIJF_03388 or PEGABIJF_01620 | -
__Ecoli_panGEMs__3OAR120: 3-oxoacyl-[acyl-carrier-protein] reductase (n-C12:0) | 3-Oxododecanoyl-[acyl-carrier protein] + hydron + NADPH(4-) <-> (R)-3-Hydroxydodecanoyl-[acyl-carrier protein] + NADP(3-) | cytosol | - | PEGABIJF_03390 | -
__Ecoli_panGEMs__3HAD120: 3-hydroxyacyl-[acyl-carrier-protein] dehydratase (n-C12:0) | (R)-3-Hydroxydodecanoyl-[acyl-carrier protein] -> H2O + Trans-Dodec-2-enoyl-[acyl-carrier protein] | cytosol | - | PEGABIJF_04550 or PEGABIJF_03713 | -
__Ecoli_panGEMs__EAR120y: Enoyl-[acyl-carrier-protein] reductase (NADPH) (n-C12:0) | hydron + NADPH(4-) + Trans-Dodec-2-enoyl-[acyl-carrier protein] -> Dodecanoyl-ACP (n-C12:0ACP) + NADP(3-) | cytosol | - | PEGABIJF_03022 | -
__Ecoli_panGEMs__EDTXS1: Endotoxin Synthesis (lauroyl transferase) | Dodecanoyl-ACP (n-C12:0ACP) + (KDO)2-lipid IVA(6-) -> Acyl carrier protein + KDO(2)-lipid IV(A) with laurate | cytosol | - | PEGABIJF_03428 | -
__Ecoli_panGEMs__AACPS9: Acyl-[acyl-carrier-protein] synthetase  (n-C8:0) | Acyl carrier protein + ATP(4-) + octanoate -> adenosine 5'-monophosphate(2-) + Octanoyl-ACP (n-C8:0ACP) + diphosphate(3-) | cytosol | - | PEGABIJF_03389 and PEGABIJF_01041 | -
__Ecoli_panGEMs__3OAS100: 3-oxoacyl-[acyl-carrier-protein] synthase (n-C10:0) | hydron + Malonyl-[acyl-carrier protein] + Octanoyl-ACP (n-C8:0ACP) -> 3-Oxodecanoyl-[acyl-carrier protein] + Acyl carrier protein + CO2 | cytosol | - | PEGABIJF_01620 or PEGABIJF_03388 | -
__Ecoli_panGEMs__3OAR100: 3-oxoacyl-[acyl-carrier-protein] reductase (n-C10:0) | 3-Oxodecanoyl-[acyl-carrier protein] + hydron + NADPH(4-) <-> (R)-3-Hydroxydecanoyl-[acyl-carrier protein] + NADP(3-) | cytosol | - | PEGABIJF_03390 | -
__Ecoli_panGEMs__3HAD100: 3-hydroxyacyl-[acyl-carrier-protein] dehydratase (n-C10:0) | (R)-3-Hydroxydecanoyl-[acyl-carrier protein] -> H2O + Trans-Dec-2-enoyl-[acyl-carrier protein] | cytosol | - | PEGABIJF_03713 or PEGABIJF_04550 | -
__Ecoli_panGEMs__T2DECAI: Trans-2-decenoyl-ACP isomerase | Trans-Dec-2-enoyl-[acyl-carrier protein] <-> Cis-dec-3-enoyl-[acyl-carrier protein] (n-C10:1) | cytosol | - | PEGABIJF_03713 | -
__Ecoli_panGEMs__3OAS121: 3-oxoacyl-[acyl-carrier-protein] synthase (n-C12:1) | Cis-dec-3-enoyl-[acyl-carrier protein] (n-C10:1) + hydron + Malonyl-[acyl-carrier protein] -> 3-oxo-cis-dodec-5-enoyl-[acyl-carrier protein] + Acyl carrier protein + CO2 | cytosol | - | PEGABIJF_01620 | -
__Ecoli_panGEMs__3OAR121: 3-oxoacyl-[acyl-carrier-protein] reductase (n-C12:1) | 3-oxo-cis-dodec-5-enoyl-[acyl-carrier protein] + hydron + NADPH(4-) -> (R)-3-hydroxy-cis-dodec-5-enoyl-[acyl-carrier protein] + NADP(3-) | cytosol | - | PEGABIJF_03390 | -
__Ecoli_panGEMs__3HAD121: 3-hydroxyacyl-[acyl-carrier-protein] dehydratase (n-C12:1) | (R)-3-hydroxy-cis-dodec-5-enoyl-[acyl-carrier protein] -> H2O + Trans-3-cis-5-dodecenoyl-[acyl-carrier protein] | cytosol | - | PEGABIJF_03713 or PEGABIJF_04550 | -
__Ecoli_panGEMs__EAR121y: Enoyl-[acyl-carrier-protein] reductase (NADPH) (n-C12:1) | hydron + NADPH(4-) + Trans-3-cis-5-dodecenoyl-[acyl-carrier protein] -> Cis-dodec-5-enoyl-[acyl-carrier protein] (n-C12:1) + NADP(3-) | cytosol | - | PEGABIJF_03022 | -
__Ecoli_panGEMs__3OAS141: 3-oxoacyl-[acyl-carrier-protein] synthase (n-C14:1) | Cis-dodec-5-enoyl-[acyl-carrier protein] (n-C12:1) + hydron + Malonyl-[acyl-carrier protein] -> 3-oxo-cis-myristol-7-eoyl-[acyl-carrier protein] + Acyl carrier protein + CO2 | cytosol | - | PEGABIJF_01620 | -
__Ecoli_panGEMs__3OAR141: 3-oxoacyl-[acyl-carrier-protein] reductase (n-C14:1) | 3-oxo-cis-myristol-7-eoyl-[acyl-carrier protein] + hydron + NADPH(4-) -> (R)-3-hydroxy-cis-myristol-7-eoyl-[acyl-carrier protein] + NADP(3-) | cytosol | - | PEGABIJF_03390 | -
__Ecoli_panGEMs__3HAD141: 3-hydroxyacyl-[acyl-carrier-protein] dehydratase (n-C14:1) | (R)-3-hydroxy-cis-myristol-7-eoyl-[acyl-carrier protein] -> H2O + Trans-3-cis-7-myristoleoyl-[acyl-carrier protein] | cytosol | - | PEGABIJF_03713 or PEGABIJF_04550 | -
__Ecoli_panGEMs__EAR141y: Enoyl-[acyl-carrier-protein] reductase (NADPH) (n-C14:1) | hydron + NADPH(4-) + Trans-3-cis-7-myristoleoyl-[acyl-carrier protein] -> NADP(3-) + Cis-tetradec-7-enoyl-[acyl-carrier protein] (n-C14:1) | cytosol | - | PEGABIJF_03022 | -
__Ecoli_panGEMs__G3PAT141: Glycerol-3-phosphate acyltransferase (C14:1) | sn-glycerol 3-phosphate(2-) + Cis-tetradec-7-enoyl-[acyl-carrier protein] (n-C14:1) -> 1-tetradec-7-enoyl-sn-glycerol 3-phosphate + Acyl carrier protein | cytosol | - | PEGABIJF_03389 and PEGABIJF_05090 | -
__Ecoli_panGEMs__AGPAT141: 1-tetradec-7-enoyl-sn-glycerol 3-phosphate O-acyltransferase (n-C14:1) | 1-tetradec-7-enoyl-sn-glycerol 3-phosphate + Cis-tetradec-7-enoyl-[acyl-carrier protein] (n-C14:1) -> Acyl carrier protein + 1,2-ditetradec-7-enoyl-sn-glycerol 3-phosphate | cytosol | - | PEGABIJF_00842 | -
__Ecoli_panGEMs__AACPS6: Acyl-[acyl-carrier-protein] synthetase  (n-C18:0) | Acyl carrier protein + ATP(4-) + octadecanoate -> adenosine 5'-monophosphate(2-) + Octadecanoyl-ACP (n-C18:0ACP) + diphosphate(3-) | cytosol | - | PEGABIJF_03389 and PEGABIJF_01041 | -
__Ecoli_panGEMs__G3PAT180: Glycerol-3-phosphate acyltransferase (C18:0) | sn-glycerol 3-phosphate(2-) + Octadecanoyl-ACP (n-C18:0ACP) -> 1-stearoyl-sn-glycero-3-phosphate(2-) + Acyl carrier protein | cytosol | - | PEGABIJF_03389 and PEGABIJF_05090 | -
__Ecoli_panGEMs__AGPAT180: 1-octadecanoyl-sn-glycerol 3-phosphate O-acyltransferase (n-C18:0) | 1-stearoyl-sn-glycero-3-phosphate(2-) + Octadecanoyl-ACP (n-C18:0ACP) -> Acyl carrier protein + 1,2-dioctadecanoyl-sn-glycerol 3-phosphate | cytosol | - | PEGABIJF_00842 | -
__Ecoli_panGEMs__AACPS7: Acyl-[acyl-carrier-protein] synthetase  (n-C12:0) | Acyl carrier protein + ATP(4-) + dodecanoate -> adenosine 5'-monophosphate(2-) + Dodecanoyl-ACP (n-C12:0ACP) + diphosphate(3-) | cytosol | - | PEGABIJF_03389 and PEGABIJF_01041 | -
__Ecoli_panGEMs__AGPAT120: 1-tetradecanoyl-sn-glycerol 3-phosphate O-acyltransferase (n-C12:0) | 1-lauroyl-sn-glycerol 3-phosphate(2-) + Dodecanoyl-ACP (n-C12:0ACP) -> Acyl carrier protein + 1,2-didodecanoyl-sn-glycerol 3-phosphate | cytosol | - | PEGABIJF_00842 | -
__Ecoli_panGEMs__PAPA120: Phosphatidate phosphatase (n-C12:0) | H2O + 1,2-didodecanoyl-sn-glycerol 3-phosphate -> 1,2-dilauroyl-sn-glycerol + phosphate | cytosol | - | PEGABIJF_03033 | -
__Ecoli_panGEMs__DAGK120: Diacylglycerol kinase (n-C12:0) | 1,2-dilauroyl-sn-glycerol + ATP(4-) -> ADP(3-) + hydron + 1,2-didodecanoyl-sn-glycerol 3-phosphate | cytosol | - | PEGABIJF_03530 | -
__Ecoli_panGEMs__DASYN120: CDP-diacylglycerol synthetase (n-C12:0) | CTP(4-) + hydron + 1,2-didodecanoyl-sn-glycerol 3-phosphate -> CDP-1,2-didodecanoylglycerol + diphosphate(3-) | cytosol | - | PEGABIJF_02941 | -
__Ecoli_panGEMs__PGSA120: Phosphatidylglycerol synthase (n-C12:0) | CDP-1,2-didodecanoylglycerol + sn-glycerol 3-phosphate(2-) -> cytidine 5'-monophosphate(2-) + hydron + Phosphatidylglycerophosphate (didodecanoyl, n-C12:0) | cytosol | - | PEGABIJF_02293 | -
__Ecoli_panGEMs__PGPP120: Phosphatidylglycerol phosphate phosphatase (n-C14:0) | H2O + Phosphatidylglycerophosphate (didodecanoyl, n-C12:0) -> Phosphatidylglycerol (didodecanoyl, n-C12:0) + phosphate | cytosol | - | PEGABIJF_04339 or PEGABIJF_03033 | -
__Ecoli_panGEMs__LPLIPAL2ATG120: Lysophospholipase L2 (acyltransferase, 2-acyl-glycerophosphoglycerol, n-C12:0) | 2-Acyl-sn-glycero-3-phosphoglycerol (n-C12:0) + Phosphatidylglycerol (didodecanoyl, n-C12:0) -> Acyl phosphatidylglycerol (n-C12:0) + sn-glycero-3-phosphoglycerol(1-) | cytosol | - | PEGABIJF_05328 | -
__Ecoli_panGEMs__LPLIPAL2ATE120: Lysophospholipase L2 (acyltransferase, 2-acyl-glycerophosphoethanolamine, n-C12:0) | 2-Acyl-sn-glycero-3-phosphoethanolamine (n-C12:0) + Phosphatidylglycerol (didodecanoyl, n-C12:0) -> Acyl phosphatidylglycerol (n-C12:0) + glycerophosphatidylethanolamine | cytosol | - | PEGABIJF_05328 | -
__Ecoli_panGEMs__FADRx: FAD reductase | FAD + hydron + NADH(2-) -> FADH2(2-) + NAD(1-) | cytosol | - | PEGABIJF_05311 | -
__Ecoli_panGEMs__FE3Ri: Fe(III) reduction | FADH2(2-) + 2 iron(3+) -> FAD + 2 iron(2+) + 2 hydron | cytosol | - | PEGABIJF_05311 | -
__Ecoli_panGEMs__SHCHF: Sirohydrochlorin ferrochelatase | iron(2+) + Sirohydrochlorin -> 3 hydron + siroheme(8-) | cytosol | - | PEGABIJF_00513 | -
__Ecoli_panGEMs__FMNRx2: FMN reductase | FMN + hydron + NADPH(4-) -> FMNH2(2-) + NADP(3-) | cytosol | - | PEGABIJF_05311 or PEGABIJF_03731 or (PEGABIJF_01119 and PEGABIJF_01120) | -
__Ecoli_panGEMs__FDMO: FMNH2-dependent monooxygenase | FMNH2(2-) + isethionate + dioxygen -> FMN + (Z)-1,2-ethenediol + H2O + hydron + sulfite | cytosol | - | PEGABIJF_03733 | -
__Ecoli_panGEMs__ACP1_FMN: Acid phosphatase (FMN) | FMN + H2O -> phosphate + riboflavin | cytosol | - | PEGABIJF_05343 or PEGABIJF_04310 or PEGABIJF_03866 | -
__Ecoli_panGEMs__RBFK: Riboflavin kinase | ATP(4-) + riboflavin -> ADP(3-) + FMN + hydron | cytosol | - | PEGABIJF_04703 | -
__Ecoli_panGEMs__FMNRx: FMN reductase | FMN + hydron + NADH(2-) -> FMNH2(2-) + NAD(1-) | cytosol | - | PEGABIJF_03731 or PEGABIJF_05311 | -
__Ecoli_panGEMs__FDMO3: FMNH2-dependent monooxygenase (ethanesulfonate) | ethanesulfonate + FMNH2(2-) + dioxygen -> acetaldehyde + FMN + H2O + hydron + sulfite | cytosol | - | PEGABIJF_03733 | -
__Ecoli_panGEMs__MTHFR2: 5,10-methylenetetrahydrofolate reductase (NADH) | 2 hydron + (6R)-5,10-methylenetetrahydrofolate(2-) + NADH(2-) -> 5-Methyltetrahydrofolate + NAD(1-) | cytosol | - | PEGABIJF_05201 | -
__Ecoli_panGEMs__METS: Methionine synthase | 5-Methyltetrahydrofolate + L-homocysteine zwitterion -> hydron + L-methionine + (6S)-5,6,7,8-tetrahydrofolate(2-) | cytosol | - | PEGABIJF_05120 or PEGABIJF_05324 | -
__Ecoli_panGEMs__KAS15: Beta-ketoacyl-ACP synthase (2) | acetyl-CoA(4-) + hydron + Malonyl-[acyl-carrier protein] -> Acetoacetyl-ACP + CO2 + coenzyme A(4-) | cytosol | - | PEGABIJF_03392 | -
__Ecoli_panGEMs__3OAR40: 3-oxoacyl-[acyl-carrier-protein] reductase (n-C4:0) | Acetoacetyl-ACP + hydron + NADPH(4-) <-> (3R)-3-Hydroxyacyl-[acyl-carrier protein] + NADP(3-) | cytosol | - | PEGABIJF_03390 | -
__Ecoli_panGEMs__3HAD40: 3-hydroxyacyl-[acyl-carrier-protein] dehydratase (n-C4:0) | (3R)-3-Hydroxyacyl-[acyl-carrier protein] -> But-2-enoyl-[acyl-carrier protein] + H2O | cytosol | - | PEGABIJF_03713 or PEGABIJF_04550 | -
__Ecoli_panGEMs__EAR40y: Enoyl-[acyl-carrier-protein] reductase (NADPH) (n-C4:0) | But-2-enoyl-[acyl-carrier protein] + hydron + NADPH(4-) -> Butyryl-ACP (n-C4:0ACP) + NADP(3-) | cytosol | - | PEGABIJF_03022 | -
__Ecoli_panGEMs__3OAS60: 3-oxoacyl-[acyl-carrier-protein] synthase (n-C6:0) | Butyryl-ACP (n-C4:0ACP) + hydron + Malonyl-[acyl-carrier protein] -> 3-Oxohexanoyl-[acyl-carrier protein] + Acyl carrier protein + CO2 | cytosol | - | PEGABIJF_03388 or PEGABIJF_01620 | -
__Ecoli_panGEMs__3OAR60: 3-oxoacyl-[acyl-carrier-protein] reductase (n-C6:0) | 3-Oxohexanoyl-[acyl-carrier protein] + hydron + NADPH(4-) <-> (R)-3-Hydroxyhexanoyl-[acyl-carrier protein] + NADP(3-) | cytosol | - | PEGABIJF_03390 | -
__Ecoli_panGEMs__3HAD60: 3-hydroxyacyl-[acyl-carrier-protein] dehydratase (n-C6:0) | (R)-3-Hydroxyhexanoyl-[acyl-carrier protein] -> H2O + Trans-Hex-2-enoyl-[acyl-carrier protein] | cytosol | - | PEGABIJF_03713 or PEGABIJF_04550 | -
__Ecoli_panGEMs__EAR60y: Enoyl-[acyl-carrier-protein] reductase (NADPH) (n-C6:0) | hydron + NADPH(4-) + Trans-Hex-2-enoyl-[acyl-carrier protein] -> Hexanoyl-ACP (n-C6:0ACP) + NADP(3-) | cytosol | - | PEGABIJF_03022 | -
__Ecoli_panGEMs__3OAS80: 3-oxoacyl-[acyl-carrier-protein] synthase (n-C8:0) | hydron + Hexanoyl-ACP (n-C6:0ACP) + Malonyl-[acyl-carrier protein] -> 3-Oxooctanoyl-[acyl-carrier protein] + Acyl carrier protein + CO2 | cytosol | - | PEGABIJF_01620 or PEGABIJF_03388 | -
__Ecoli_panGEMs__3OAR80: 3-oxoacyl-[acyl-carrier-protein] reductase (n-C8:0) | 3-Oxooctanoyl-[acyl-carrier protein] + hydron + NADPH(4-) <-> (R)-3-Hydroxyoctanoyl-[acyl-carrier protein] + NADP(3-) | cytosol | - | PEGABIJF_03390 | -
__Ecoli_panGEMs__3HAD80: 3-hydroxyacyl-[acyl-carrier-protein] dehydratase (n-C8:0) | (R)-3-Hydroxyoctanoyl-[acyl-carrier protein] -> H2O + Trans-Oct-2-enoyl-[acyl-carrier protein] | cytosol | - | PEGABIJF_03713 or PEGABIJF_04550 | -
__Ecoli_panGEMs__EAR80y: Enoyl-[acyl-carrier-protein] reductase (NADPH) (n-C8:0) | hydron + NADPH(4-) + Trans-Oct-2-enoyl-[acyl-carrier protein] -> NADP(3-) + Octanoyl-ACP (n-C8:0ACP) | cytosol | - | PEGABIJF_03022 | -
__Ecoli_panGEMs__FA80ACPHi: Fatty-acyl-ACP hydrolase | H2O + Octanoyl-ACP (n-C8:0ACP) -> Acyl carrier protein + hydron + octanoate | cytosol | - | PEGABIJF_04355 | -
__Ecoli_panGEMs__DASYN161: CDP-diacylglycerol synthetase (n-C16:1) | CTP(4-) + hydron + 1,2-dihexadec-9-enoyl-sn-glycerol 3-phosphate -> CDP-1,2-dihexadec-9-enoylglycerol + diphosphate(3-) | cytosol | - | PEGABIJF_04555 | -
__Ecoli_panGEMs__CDAPPA161: CDP-Diacylglycerol pyrophostatase (n-C16:1) | CDP-1,2-dihexadec-9-enoylglycerol + H2O -> cytidine 5'-monophosphate(2-) + 2 hydron + 1,2-dihexadec-9-enoyl-sn-glycerol 3-phosphate | cytosol | - | PEGABIJF_05230 | -
__Ecoli_panGEMs__PAPA161: Phosphatidate phosphatase (n-C16:1) | H2O + 1,2-dihexadec-9-enoyl-sn-glycerol 3-phosphate -> 1,2-di-palmitoleoyl-2-sn-glycerol + phosphate | cytosol | - | PEGABIJF_03033 | -
__Ecoli_panGEMs__DAGK161: Diacylglycerol kinase (n-C16:1) | 1,2-di-palmitoleoyl-2-sn-glycerol + ATP(4-) -> ADP(3-) + hydron + 1,2-dihexadec-9-enoyl-sn-glycerol 3-phosphate | cytosol | - | PEGABIJF_05089 | -
__Ecoli_panGEMs__RNDR1b: Ribonucleoside-diphosphate reductase (ADP) (glutaredoxin) | ADP(3-) + Glutaredoxin (reduced) -> dADP(3-) + Glutaredoxin (oxidized) + H2O | cytosol | - | (PEGABIJF_01208 and PEGABIJF_01207 and PEGABIJF_03418) or (PEGABIJF_01208 and PEGABIJF_01207 and PEGABIJF_00230) or (PEGABIJF_03861 and PEGABIJF_01208 and PEGABIJF_01207) or (PEGABIJF_01208 and PEGABIJF_01207 and PEGABIJF_02586) | -
__Ecoli_panGEMs__GRXR: Glutaredoxin reductase | Glutaredoxin (oxidized) + 2 glutathionate(1-) -> Glutaredoxin (reduced) + glutathione disulfide(2-) | cytosol | - | PEGABIJF_03418 or PEGABIJF_00230 or PEGABIJF_02586 or PEGABIJF_03861 | -
__Ecoli_panGEMs__RNDR3b: Ribonucleoside-diphosphate reductase (CDP) (glutaredoxin) | CDP(3-) + Glutaredoxin (reduced) -> dCDP(3-) + Glutaredoxin (oxidized) + H2O | cytosol | - | (PEGABIJF_03861 and PEGABIJF_01208 and PEGABIJF_01207) or (PEGABIJF_01208 and PEGABIJF_01207 and PEGABIJF_00230) or (PEGABIJF_01208 and PEGABIJF_01207 and PEGABIJF_03418) or (PEGABIJF_01208 and PEGABIJF_01207 and PEGABIJF_02586) | -
__Ecoli_panGEMs__RNDR4b: Ribonucleoside-diphosphate reductase (UDP) (glutaredoxin) | Glutaredoxin (reduced) + UDP(3-) -> dUDP(3-) + Glutaredoxin (oxidized) + H2O | cytosol | - | (PEGABIJF_03861 and PEGABIJF_01208 and PEGABIJF_01207) or (PEGABIJF_01208 and PEGABIJF_01207 and PEGABIJF_00230) or (PEGABIJF_01208 and PEGABIJF_01207 and PEGABIJF_02586) or (PEGABIJF_01208 and PEGABIJF_01207 and PEGABIJF_03418) | -
__Ecoli_panGEMs__PAPSR2: Phosphoadenylyl-sulfate reductase (glutaredoxin) | Glutaredoxin (reduced) + 3'-phosphonato-5'-adenylyl sulfate(4-) -> Glutaredoxin (oxidized) + 2 hydron + adenosine 3',5'-bismonophosphate(4-) + sulfite | cytosol | - | (PEGABIJF_00230 and PEGABIJF_01121) or (PEGABIJF_03861 and PEGABIJF_01121) or (PEGABIJF_03418 and PEGABIJF_01121) or (PEGABIJF_02586 and PEGABIJF_01121) | -
__Ecoli_panGEMs__DASYN181: CDP-diacylglycerol synthetase (n-C18:1) | CTP(4-) + hydron + 1,2-dioctadec-11-enoyl-sn-glycerol 3-phosphate -> CDP-1,2-dioctadec-11-enoylglycerol + diphosphate(3-) | cytosol | - | PEGABIJF_04555 | -
__Ecoli_panGEMs__CDAPPA181: CDP-Diacylglycerol pyrophostatase (n-C18:1) | CDP-1,2-dioctadec-11-enoylglycerol + H2O -> cytidine 5'-monophosphate(2-) + 2 hydron + 1,2-dioctadec-11-enoyl-sn-glycerol 3-phosphate | cytosol | - | PEGABIJF_05230 | -
__Ecoli_panGEMs__PAPA181: Phosphatidate phosphatase (n-C18:1) | H2O + 1,2-dioctadec-11-enoyl-sn-glycerol 3-phosphate -> 1,2-di-[(11Z)-octadecenoyl]glycerol + phosphate | cytosol | - | PEGABIJF_03033 | -
__Ecoli_panGEMs__DAGK181: Diacylglycerol kinase (n-C18:1) | 1,2-di-[(11Z)-octadecenoyl]glycerol + ATP(4-) -> ADP(3-) + hydron + 1,2-dioctadec-11-enoyl-sn-glycerol 3-phosphate | cytosol | - | PEGABIJF_05089 | -
__Ecoli_panGEMs__EAR141x: Enoyl-[acyl-carrier-protein] reductase (NADH) (n-C14:1) | hydron + NADH(2-) + Trans-3-cis-7-myristoleoyl-[acyl-carrier protein] -> NAD(1-) + Cis-tetradec-7-enoyl-[acyl-carrier protein] (n-C14:1) | cytosol | - | PEGABIJF_03022 | -
__Ecoli_panGEMs__FA141ACPHi: Fatty-acyl-ACP hydrolase | H2O + Cis-tetradec-7-enoyl-[acyl-carrier protein] (n-C14:1) -> Acyl carrier protein + hydron + myristoleate | cytosol | - | PEGABIJF_04355 | -
__Ecoli_panGEMs__EAR181y: Enoyl-[acyl-carrier-protein] reductase (NADPH) (n-C18:1) | hydron + NADPH(4-) + Trans-3-cis-11-vacceoyl-[acyl-carrier protein] -> NADP(3-) + Cis-octadec-11-enoyl-[acyl-carrier protein] (n-C18:1) | cytosol | - | PEGABIJF_03022 | -
__Ecoli_panGEMs__3OAR140: 3-oxoacyl-[acyl-carrier-protein] reductase (n-C14:0) | 3-Oxotetradecanoyl-[acyl-carrier protein] + hydron + NADPH(4-) <-> (R)-3-Hydroxytetradecanoyl-[acyl-carrier protein] + NADP(3-) | cytosol | - | PEGABIJF_03390 | -
__Ecoli_panGEMs__U23GAAT: UDP-3-O-(3-hydroxymyristoyl)glucosamine acyltransferase | (R)-3-Hydroxytetradecanoyl-[acyl-carrier protein] + UDP-3-O-[(3R)-3-hydroxytetradecanoyl]-alpha-D-glucosamine(1-) -> Acyl carrier protein + hydron + UDP-2,3-bis(3-hydroxytetradecanoyl)glucosamine | cytosol | - | PEGABIJF_04551 | -
__Ecoli_panGEMs__USHD: UDP-sugar hydrolase | H2O + UDP-2,3-bis(3-hydroxytetradecanoyl)glucosamine -> 2 hydron + lipid X(2-) + uridine 5'-monophosphate(2-) | cytosol | - | PEGABIJF_04227 | -
__Ecoli_panGEMs__DASYN140: CDP-diacylglycerol synthetase (n-C14:0) | CTP(4-) + hydron + 1,2-dimyrsitoylphosphatidate(2-) -> CDP-1,2-ditetradecanoylglycerol + diphosphate(3-) | cytosol | - | PEGABIJF_04555 | -
__Ecoli_panGEMs__PSSA140: Phosphatidylserine syntase (n-C14:0) | CDP-1,2-ditetradecanoylglycerol + L-serine -> cytidine 5'-monophosphate(2-) + hydron + Phosphatidylserine (ditetradecanoyl, n-C14:0) | cytosol | - | PEGABIJF_01296 | -
__Ecoli_panGEMs__PSD140: Phosphatidylserine decarboxylase (n-C14:0) | hydron + Phosphatidylserine (ditetradecanoyl, n-C14:0) -> CO2 + Phosphatidylethanolamine (ditetradecanoyl, n-C14:0) | cytosol | - | PEGABIJF_04950 | -
__Ecoli_panGEMs__DASYN180: CDP-diacylglycerol synthetase (n-C18:0) | CTP(4-) + hydron + 1,2-dioctadecanoyl-sn-glycerol 3-phosphate -> CDP-1,2-dioctadecanoylglycerol + diphosphate(3-) | cytosol | - | PEGABIJF_04555 | -
__Ecoli_panGEMs__PGSA180: Phosphatidylglycerol synthase (n-C18:0) | CDP-1,2-dioctadecanoylglycerol + sn-glycerol 3-phosphate(2-) -> cytidine 5'-monophosphate(2-) + hydron + Phosphatidylglycerophosphate (dioctadecanoyl, n-C18:0) | cytosol | - | PEGABIJF_02293 | -
__Ecoli_panGEMs__PGPP180: Phosphatidylglycerol phosphate phosphatase (n-C18:0) | H2O + Phosphatidylglycerophosphate (dioctadecanoyl, n-C18:0) -> Phosphatidylglycerol (dioctadecanoyl, n-C18:0) + phosphate | cytosol | - | PEGABIJF_04339 or PEGABIJF_03033 | -
__Ecoli_panGEMs__LPLIPAL2ATG180: Lysophospholipase L2 (acyltransferase, 2-acyl-glycerophosphoglycerol, n-C18:0) | 2-Acyl-sn-glycero-3-phosphoglycerol (n-C18:0) + Phosphatidylglycerol (dioctadecanoyl, n-C18:0) -> Acyl phosphatidylglycerol (n-C18:0) + sn-glycero-3-phosphoglycerol(1-) | cytosol | - | PEGABIJF_05328 | -
__Ecoli_panGEMs__LPLIPAL2ATE180: Lysophospholipase L2 (acyltransferase, 2-acyl-glycerophosphoethanolamine, n-C18:0) | 2-octadecanoyl-sn-glycero-3-phosphoethanolamine + Phosphatidylglycerol (dioctadecanoyl, n-C18:0) -> Acyl phosphatidylglycerol (n-C18:0) + glycerophosphatidylethanolamine | cytosol | - | PEGABIJF_05328 | -
__Ecoli_panGEMs__DASYN141: CDP-diacylglycerol synthetase (n-C14:1) | CTP(4-) + hydron + 1,2-ditetradec-7-enoyl-sn-glycerol 3-phosphate -> CDP-1,2-ditetradec-7-enoylglycerol + diphosphate(3-) | cytosol | - | PEGABIJF_04555 | -
__Ecoli_panGEMs__CDAPPA141: CDP-Diacylglycerol pyrophostatase (n-C14:1) | CDP-1,2-ditetradec-7-enoylglycerol + H2O -> cytidine 5'-monophosphate(2-) + 2 hydron + 1,2-ditetradec-7-enoyl-sn-glycerol 3-phosphate | cytosol | - | PEGABIJF_05230 | -
__Ecoli_panGEMs__PAPA141: Phosphatidate phosphatase (n-C14:1) | H2O + 1,2-ditetradec-7-enoyl-sn-glycerol 3-phosphate -> 1,2-di-(7Z-tetradecenoyl)-sn-glycerol + phosphate | cytosol | - | PEGABIJF_03033 | -
__Ecoli_panGEMs__DAGK141: Diacylglycerol kinase (n-C14:1) | 1,2-di-(7Z-tetradecenoyl)-sn-glycerol + ATP(4-) -> ADP(3-) + hydron + 1,2-ditetradec-7-enoyl-sn-glycerol 3-phosphate | cytosol | - | PEGABIJF_05089 | -
__Ecoli_panGEMs__EAR180x: Enoyl-[acyl-carrier-protein] reductase (NADH) (n-C18:0) | hydron + NADH(2-) + Trans-octadec-2-enoyl-[acyl-carrier protein] -> NAD(1-) + Octadecanoyl-ACP (n-C18:0ACP) | cytosol | - | PEGABIJF_03022 | -
__Ecoli_panGEMs__ACPPAT180: Acyl-(acyl carrier protein):phosphate acyltransferase (C18:0) | hydron + Octadecanoyl-ACP (n-C18:0ACP) + phosphate -> Acyl carrier protein + Octadecanoyl-phosphate (n-C18:0) | cytosol | - | PEGABIJF_03389 and PEGABIJF_03393 | -